target_model_Cluster23_nrps_t1pks_lantipeptide (kaist-sbml/gem): Nucleotide Salvage Pathway
Organism: an organism or community that the file does not name
95 reactions and 44 genes.

- 2',3'-Cyclic UMP + H2O → 3'-UMP + H+ in the extracellular. 2',3'-cyclic-nucleotide phosphodiesterase (UMP), encoded by XNR_RS24100.
- 3'-UMP + H2O → Phosphate + Uridine in the extracellular. 3'-nucleotidase (UMP), encoded by XNR_RS24100.
- 2',3'-Cyclic CMP + H2O → H+ + 3'-cmp in the extracellular. 2',3'-cyclic-nucleotide phosphodiesterase (CMP), encoded by XNR_RS24100.
- H2O + 3'-cmp → Phosphate + Cytidine in the extracellular. 3'-nucleotidase (CMP), encoded by XNR_RS24100.
- H2O + 2',3'-Cyclic AMP → H+ + 3'-AMP in the extracellular. 2',3'-cyclic-nucleotide phosphodiesterase (AMP), encoded by XNR_RS24100.
- 3'-AMP + H2O → Adenosine + Phosphate in the extracellular. 3'-nucleotidase (AMP), encoded by XNR_RS24100.
- 2',3'-Cyclic GMP + H2O → 3'-GMP + H+ in the extracellular. 2',3'-cyclic-nucleotide phosphodiesterase (GMP), encoded by XNR_RS24100.
- H2O + 3'-GMP → Guanosine + Phosphate in the extracellular. 3'-nucleotidase (GMP), encoded by XNR_RS24100.
- H+ + Adenosine + H2O → Ammonium + Inosine in the cytoplasm. Adenosine deaminase (EC 3.5.4.4), encoded by XNR_RS18335 or XNR_RS05865 or XNR_RS21755 or XNR_RS19765 or XNR_RS19765 or XNR_RS05865.
- Inosine + Phosphate ⇌ alpha-D-Ribose 1-phosphate + Hypoxanthine in the cytoplasm. purine-nucleoside phosphorylase (Inosine) (EC 2.4.2.1, 2.4.2.15), encoded by XNR_RS19870.
- Nicotinamide adenine dinucleotide + Hypoxanthine + H2O → Xanthine + Nicotinamide adenine dinucleotide - reduced + H+ in the cytoplasm. hypoxanthine dehydrogenase (EC 1.17.1.4), encoded by (XNR_RS03245 and XNR_RS09090 and XNR_RS03235 and XNR_RS28485 and XNR_RS01805) or (XNR_RS02810 and XNR_RS02805 and XNR_RS03235 and XNR_RS02800) or (XNR_RS03235 and XNR_RS02800 and XNR_RS01805 and XNR_RS02805 and XNR_RS02810 and XNR_RS01800).
- Xanthosine + Phosphate ⇌ Xanthine + alpha-D-Ribose 1-phosphate in the cytoplasm. purine-nucleoside phosphorylase (Xanthosine) (EC 2.4.2.-, 2.4.2.1), encoded by XNR_RS19870.
- Adenosine + Phosphate ⇌ alpha-D-Ribose 1-phosphate + Adenine in the cytoplasm. purine-nucleoside phosphorylase (Adenosine) (EC 2.4.2.1), encoded by XNR_RS19870.
- 5-Phospho-alpha-D-ribose 1-diphosphate + Adenine → Diphosphate + AMP in the cytoplasm. adenine phosphoribosyltransferase (EC 2.4.2.7, 2.4.2.8), encoded by XNR_RS26465.
- Phosphate + Deoxyadenosine ⇌ Adenine + 2-Deoxy-D-ribose 1-phosphate in the cytoplasm. purine-nucleoside phosphorylase (Deoxyadenosine) (EC 2.4.2.1), encoded by XNR_RS19870.
- Deoxyuridine + Phosphate ⇌ Uracil + 2-Deoxy-D-ribose 1-phosphate in the cytoplasm. deoxyuridine phosphorylase (EC 2.4.2.1, 2.4.2.2, 2.4.2.3), encoded by XNR_RS19705.
- Deoxyguanosine + Phosphate ⇌ Guanine + 2-Deoxy-D-ribose 1-phosphate in the cytoplasm. purine-nucleoside phosphorylase (Deoxyguanosine) (EC 2.4.2.1, 2.4.2.4), encoded by XNR_RS19870.
- Deoxyinosine + Phosphate ⇌ Hypoxanthine + 2-Deoxy-D-ribose 1-phosphate in the cytoplasm. purine-nucleoside phosphorylase (Deoxyinosine) (EC 2.4.2.1, 2.4.2.4), encoded by XNR_RS19870.
- Thymidine + Phosphate ⇌ Thymine + 2-Deoxy-D-ribose 1-phosphate in the cytoplasm. thymidine phosphorylase (EC 2.4.2.2, 2.4.2.4), encoded by XNR_RS19705.
- Hypoxanthine + 5-Phospho-alpha-D-ribose 1-diphosphate → IMP + Diphosphate in the cytoplasm. hypoxanthine phosphoribosyltransferase (Hypoxanthine) (EC 2.4.2.8), encoded by XNR_RS17010.
- 5-Phospho-alpha-D-ribose 1-diphosphate + Guanine → Diphosphate + GMP in the cytoplasm. guanine phosphoribosyltransferase (EC 2.4.2.22, 2.4.2.7, 2.4.2.8), encoded by XNR_RS17010.
- ATP + GMP → ADP + GDP in the cytoplasm. guanylate kinase (GMP:ATP, irreversible), encoded by XNR_RS26630.
- dATP + GMP → dADP + GDP in the cytoplasm. guanylate kinase (GMP:dATP, irreversible), encoded by XNR_RS26630.
- ATP + dAMP ⇌ ADP + dADP in the cytoplasm. deoxyadenylate kinase (EC 2.7.4.11, 2.7.4.13, 2.7.4.3), encoded by XNR_RS18580.
- ATP + dADP ⇌ dATP + ADP in the cytoplasm. nucleoside-diphosphate kinase (ATP:dADP) (EC 2.7.4.6), encoded by XNR_RS21460.
- H2O + dATP → dAMP + H+ + Diphosphate in the cytoplasm. Nucleoside triphosphate pyrophosphorylase (datp) (EC 3.6.1.19, 3.6.1.9), encoded by XNR_RS09965.
- Guanosine + Phosphate ⇌ Guanine + alpha-D-Ribose 1-phosphate in the cytoplasm. purine-nucleoside phosphorylase (Guanosine) (EC 2.4.2.1, 2.4.2.15), encoded by XNR_RS19870.
- 5-Phospho-alpha-D-ribose 1-diphosphate + Uracil → Diphosphate + UMP in the cytoplasm. uracil phosphoribosyltransferase (EC 2.4.2.9), encoded by XNR_RS26585.
- ATP + UMP ⇌ ADP + UDP in the cytoplasm. UMP kinase (EC 2.7.4.14, 2.7.4.22, 2.7.4.4), encoded by XNR_RS05950.
- Xanthine + Nicotinamide adenine dinucleotide + H2O → Nicotinamide adenine dinucleotide - reduced + Urate + H+ in the cytoplasm. xanthine dehydrogenase (EC 1.17.1.4), encoded by (XNR_RS03245 and XNR_RS09090 and XNR_RS03235 and XNR_RS28485 and XNR_RS01805) or (XNR_RS02805 and XNR_RS03235 and XNR_RS02800).
- ATP + AMP ⇌ 2 ADP in the cytoplasm. adenylate kinase (EC 2.7.4.3), encoded by XNR_RS18580.
- GTP + AMP → ADP + GDP in the cytoplasm. adentylate kinase (GTP, irreversible), encoded by XNR_RS18580.
- ATP → cAMP + Diphosphate in the cytoplasm. adenylate cyclase (EC 4.6.1.1), encoded by XNR_RS12880 or XNR_RS19930.
- ATP + Adenosine → AMP + ADP + H+ in the cytoplasm. adenosine kinase (EC 2.7.1.20, 2.7.1.74), encoded by XNR_RS23385.
- H2O + ADPribose → 2 H+ + alpha-D-Ribose 5-phosphate + AMP in the cytoplasm. ADPribose diphosphatase (EC 3.6.1.13), encoded by XNR_RS25010.
- Cytosine + H+ + H2O → Ammonium + Uracil in the cytoplasm. Cytosine deaminase (EC 3.5.4.1), encoded by XNR_RS18295.
- H+ + H2O + Cytidine → Ammonium + Uridine in the cytoplasm. cytidine deaminase (EC 3.5.4.5), encoded by XNR_RS19700.
- CMP + ATP ⇌ CDP + ADP in the cytoplasm. cytidylate kinase (CMP) (EC 2.7.4.14, 2.7.4.25), encoded by XNR_RS25075.
- ATP + CDP ⇌ CTP + ADP in the cytoplasm. nucleoside-diphosphate kinase (ATP:CDP) (EC 2.7.4.6), encoded by XNR_RS21460.
- CTP + H2O + H+ → UTP + Ammonium in the cytoplasm. dCTP deaminase (EC 3.5.4.13), encoded by XNR_RS15520.
- ATP + UDP ⇌ UTP + ADP in the cytoplasm. nucleoside-diphosphate kinase (ATP:UDP) (EC 2.7.4.6), encoded by XNR_RS21460.
- H2O + UTP → UMP + H+ + Diphosphate in the cytoplasm. Nucleoside triphosphate pyrophosphorylase (utp) (EC 3.6.1.8, 3.6.1.9), encoded by XNR_RS09965.
- CTP + H2O → H+ + CDP + Phosphate in the cytoplasm. nucleoside-triphosphatase (CTP) (EC 3.6.1.15, 3.6.1.5), encoded by XNR_RS03320.
- Reduced thioredoxin + CDP → dCDP + Oxidized thioredoxin + H2O in the cytoplasm. ribonucleoside-diphosphate reductase (CDP) (EC 1.17.4.1), encoded by (XNR_RS07835 and XNR_RS07830 and XNR_RS05245) or (XNR_RS28145 and XNR_RS05245) or XNR_RS14865 or XNR_RS14865.
- ATP + dCMP ⇌ ADP + dCDP in the cytoplasm. cytidylate kinase (dCMP) (EC 2.7.4.13, 2.7.4.14, 2.7.4.25), encoded by XNR_RS25075.
- ATP + dCDP ⇌ dCTP + ADP in the cytoplasm. nucleoside-diphosphate kinase (ATP:dCDP) (EC 2.7.4.6), encoded by XNR_RS21460.
- dCTP + H2O + H+ → Ammonium + dUTP in the cytoplasm. dCTP deaminase (EC 3.5.4.13), encoded by XNR_RS15520.
- H2O + dUTP → dUMP + H+ + Diphosphate in the cytoplasm. dUTP diphosphatase (EC 3.6.1.-, 3.6.1.23, 3.6.1.9), encoded by XNR_RS04975.
- dUMP + Reduced FMN + 5,10-Methylenetetrahydrofolate → dTMP + 5,6,7,8-Tetrahydrofolate + FMN in the cytoplasm. thymidylate synthase (Flavin-dependent) (EC 2.1.1.45), encoded by XNR_RS05575.
- ATP + dTMP ⇌ ADP + dTDP in the cytoplasm. dTMP kinase (EC 2.7.4.12, 2.7.4.13, 2.7.4.9), no gene assigned.
- ATP + dTDP ⇌ ADP + dTTP in the cytoplasm. nucleoside-diphosphate kinase (ATP:dTDP) (EC 2.7.4.6), encoded by XNR_RS21460.
- dTTP + H2O → H+ + Diphosphate + dTMP in the cytoplasm. Nucleoside triphosphate pyrophosphorylase (dttp) (EC 3.6.1.19, 3.6.1.9), encoded by XNR_RS09965.
- ATP + dUDP ⇌ dUTP + ADP in the cytoplasm. nucleoside-diphosphate kinase (ATP:dUDP) (EC 2.7.4.6), encoded by XNR_RS21460.
- dCTP + H2O → dCMP + H+ + Diphosphate in the cytoplasm. Nucleoside triphosphate pyrophosphorylase (dctp) (EC 3.6.1.12, 3.6.1.65, 3.6.1.9), encoded by XNR_RS09965.
- CDP + 2 mycothiol (reduced) → mycothiol (oxidized - dimer) + H2O + dCDP in the cytoplasm. ribonucleoside-diphosphate reductase (CDP) (mycothiol), encoded by (XNR_RS07835 and XNR_RS07830 and XNR_RS05245) or XNR_RS05245.
- H2O + CTP → H+ + CMP + Diphosphate in the cytoplasm. Nucleoside triphosphate pyrophosphorylase (ctp) (EC 3.6.1.65, 3.6.1.8, 3.6.1.9), encoded by XNR_RS09965.
- H+ + H2O + Deoxyadenosine → Ammonium + Deoxyinosine in the cytoplasm. Deoxyadenosine deaminase (EC 3.5.4.4), encoded by XNR_RS18335 or XNR_RS05865 or XNR_RS21755 or XNR_RS19765 or XNR_RS19765 or XNR_RS05865.
- Deoxycytidine + H2O + H+ → Ammonium + Deoxyuridine in the cytoplasm. deoxycytidine deaminase (EC 3.5.4.5), encoded by XNR_RS19700.
- GTP → Diphosphate + 3',5'-Cyclic GMP in the cytoplasm. guanylate cyclase (EC 4.6.1.1, 4.6.1.2), encoded by XNR_RS12880 or XNR_RS19930.
- ATP + GDP ⇌ GTP + ADP in the cytoplasm. nucleoside-diphosphate kinase (ATP:GDP) (EC 2.7.4.6), encoded by XNR_RS21460.
- Nicotinate D-ribonucleotide + ATP + H+ → Deamino-NAD+ + Diphosphate in the cytoplasm. nicotinate-nucleotide adenylyltransferase, encoded by XNR_RS21580.
- H2O + Xanthosine 5'-phosphate → Xanthosine + Phosphate in the extracellular. 5'-nucleotidase (XMP), encoded by XNR_RS16420.
- IMP + H2O → Inosine + Phosphate in the extracellular. 5'-nucleotidase (IMP), encoded by XNR_RS16420.
- dIMP + H2O → Deoxyinosine + Phosphate in the extracellular. 5'-nucleotidase (dIMP), encoded by XNR_RS16420.
- H2O + dUMP → Deoxyuridine + Phosphate in the extracellular. 5'-nucleotidase (dUMP), encoded by XNR_RS16420.
- UMP + H2O → Phosphate + Uridine in the extracellular. 5'-nucleotidase (UMP) (EC 3.1.3.5), encoded by XNR_RS16420.
- dCMP + H2O → Phosphate + Deoxycytidine in the extracellular. 5'-nucleotidase (dCMP), encoded by XNR_RS16420.
- CMP + H2O → Phosphate + Cytidine in the extracellular. 5'-nucleotidase (CMP) (EC 3.1.3.5, 3.1.3.91), encoded by XNR_RS16420.
- dTMP + H2O → Thymidine + Phosphate in the extracellular. 5'-nucleotidase (dTMP), encoded by XNR_RS16420.
- H2O + dAMP → Phosphate + Deoxyadenosine in the extracellular. 5'-nucleotidase (dAMP), encoded by XNR_RS16420.
- AMP + H2O → Adenosine + Phosphate in the extracellular. 5'-nucleotidase (AMP) (EC 3.1.3.5), encoded by XNR_RS16420.
- dGMP + H2O → Phosphate + Deoxyguanosine in the extracellular. 5'-nucleotidase (dGMP), encoded by XNR_RS16420.
- GMP + H2O → Guanosine + Phosphate in the extracellular. 5'-nucleotidase (GMP) (EC 3.1.3.5), encoded by XNR_RS16420.
- ATP + H2O → ADP + H+ + Phosphate in the cytoplasm. nucleoside-triphosphatase (ATP) (EC 3.6.1.15, 3.6.1.3, 3.6.1.5), encoded by XNR_RS03320.
- GTP + H2O → H+ + Phosphate + GDP in the cytoplasm. nucleoside-triphosphatase (GTP) (EC 3.6.1.15, 3.6.1.5, 3.6.5.1), encoded by XNR_RS03320.
- dITP + H2O → dIMP + H+ + Diphosphate in the cytoplasm. Nucleoside triphosphate pyrophosphorylase (ditp) (EC 3.6.1.-, 3.6.1.66), encoded by XNR_RS08815.
- XTP + H2O → H+ + Diphosphate + Xanthosine 5'-phosphate in the cytoplasm. Nucleoside triphosphate pyrophosphorylase (xtp) (EC 3.6.1.-, 3.6.1.66), encoded by XNR_RS08815.
- H2O + GTP → GMP + H+ + Diphosphate in the cytoplasm. Nucleoside triphosphate pyrophosphorylase (gtp) (EC 3.6.1.-, 3.6.1.8, 3.6.1.9), encoded by XNR_RS09965.
- ATP + H2O → Diphosphate + AMP + H+ in the cytoplasm. Nucleoside triphosphate pyrophosphorylase (atp) (EC 3.6.1.8, 3.6.1.9), encoded by XNR_RS09965.
- GTP + H2O → Inorganic triphosphate + Guanosine in the cytoplasm. Nucleoside triphosphate tripolyhydrolase, encoded by XNR_RS22205.
- Inorganic triphosphate + AMP → ADP + Diphosphate in the cytoplasm. adenylate kinase (Inorganic triphosphate, irreversible), encoded by XNR_RS18580.
- Reduced thioredoxin + ADP → Oxidized thioredoxin + H2O + dADP in the cytoplasm. ribonucleoside-diphosphate reductase (ADP) (EC 1.17.4.1), encoded by (XNR_RS07835 and XNR_RS07830 and XNR_RS05245) or (XNR_RS28145 and XNR_RS05245) or XNR_RS14865 or XNR_RS14865.
- 2 mycothiol (reduced) + ADP → mycothiol (oxidized - dimer) + H2O + dADP in the cytoplasm. ribonucleoside-diphosphate reductase (ADP) (mycothiol), encoded by (XNR_RS07835 and XNR_RS07830 and XNR_RS05245) or XNR_RS05245.
- Reduced thioredoxin + GDP → dGDP + Oxidized thioredoxin + H2O in the cytoplasm. ribonucleoside-diphosphate reductase (GDP) (EC 1.17.4.1), encoded by (XNR_RS07835 and XNR_RS07830 and XNR_RS05245) or (XNR_RS28145 and XNR_RS05245) or XNR_RS14865 or XNR_RS14865.
- dGMP + ATP ⇌ ADP + dGDP in the cytoplasm. deoxyguanylate kinase (dGMP:ATP) (EC 2.7.4.12, 2.7.4.13, 2.7.4.8), encoded by XNR_RS26630.
- dGDP + ATP ⇌ ADP + dGTP in the cytoplasm. nucleoside-diphosphate kinase (ATP:dGDP) (EC 2.7.4.6), encoded by XNR_RS21460.
- H2O + dGTP → dGMP + Diphosphate + H+ in the cytoplasm. Nucleoside triphosphate pyrophosphorylase (dgtp) (EC 3.6.1.-, 3.6.1.19, 3.6.1.9), encoded by XNR_RS09965.
- dGTP + H2O → Inorganic triphosphate + Deoxyguanosine in the cytoplasm. Nucleoside triphosphate tripolyhydrolase (EC 3.1.5.1), encoded by XNR_RS22205.
- 2 mycothiol (reduced) + GDP → mycothiol (oxidized - dimer) + H2O + dGDP in the cytoplasm. ribonucleoside-diphosphate reductase (GDP) (mycothiol), encoded by (XNR_RS07835 and XNR_RS07830 and XNR_RS05245) or XNR_RS05245.
- Reduced thioredoxin + UDP → dUDP + H2O + Oxidized thioredoxin in the cytoplasm. ribonucleoside-diphosphate reductase (UDP) (EC 1.17.4.1), encoded by (XNR_RS07835 and XNR_RS07830 and XNR_RS05245) or (XNR_RS28145 and XNR_RS05245) or XNR_RS14865 or XNR_RS14865.
- 2 mycothiol (reduced) + UDP → dUDP + mycothiol (oxidized - dimer) + H2O in the cytoplasm. ribonucleoside-diphosphate reductase (UDP) (mycothiol), encoded by (XNR_RS07835 and XNR_RS07830 and XNR_RS05245) or XNR_RS05245.
- ITP + AMP → IDP + ADP in the cytoplasm. adentylate kinase (ITP, irreversible), encoded by XNR_RS18580.
- ATP + IDP ⇌ ITP + ADP in the cytoplasm. nucleoside-diphosphate kinase (ATP:IDP) (EC 2.7.4.6), encoded by XNR_RS21460.
- H2O + ITP → H+ + Phosphate + IDP in the cytoplasm. nucleoside-triphosphatase (ITP) (EC 3.6.1, 3.6.1.5), encoded by XNR_RS03320.
- ITP + H2O → H+ + Diphosphate + IMP in the cytoplasm. Nucleoside triphosphate pyrophosphorylase (itp) (EC 3.6.1.-, 3.6.1.8, 3.6.1.9), encoded by XNR_RS08815.

Genes: XNR_RS24100, XNR_RS18335, XNR_RS05865, XNR_RS21755, XNR_RS19765, XNR_RS18580, XNR_RS12880, XNR_RS19930, XNR_RS23385, XNR_RS25010, XNR_RS26465, XNR_RS18295, XNR_RS19700, XNR_RS25075, XNR_RS15520, XNR_RS26630, XNR_RS19705, XNR_RS04975, XNR_RS17010, XNR_RS03245, XNR_RS09090, XNR_RS03235, XNR_RS28485, XNR_RS01805, XNR_RS02810, XNR_RS02805, XNR_RS02800, XNR_RS01800, XNR_RS21460, XNR_RS21580, XNR_RS16420, XNR_RS03320, XNR_RS09965, XNR_RS08815, XNR_RS22205, XNR_RS19870, XNR_RS07835, XNR_RS07830, XNR_RS05245, XNR_RS28145, XNR_RS14865, XNR_RS05575, XNR_RS05950, XNR_RS26585